Streptococcus pyogenes MGAS6180 SEED model (ModelSEED/ProjectNotebooks): Methionine Biosynthesis
Organism: Streptococcus pyogenes MGAS6180
7 reactions and 7 genes.

1. serine O-acetyltransferase (rxn00423), EC 2.3.1.30
   Acetyl-CoA + L-Serine → CoA + O-Acetyl-L-serine  (cytosol)
   Genes: peg.361

2. O3-Acetyl-L-serine acetate-lyase (adding hydrogen sulfide) (rxn00649), EC 2.5.1.47
   H2S + O-Acetyl-L-serine → Acetate + H+ + L-Cysteine  (cytosol)
   Genes: peg.1751

3. cysteine synthase (Thiosulfate) (rxn05733), EC 4.2.99.8
   H2S2O3 + O-Acetyl-L-serine + trdrd ⇌ Acetate + Sulfite + L-Cysteine + trdox  (cytosol)
   Genes: peg.1751

4. Cystathionine L-homocysteine-lyase (deaminating) (rxn00950), EC 4.4.1.8
   H2O + Cystathionine → NH3 + Pyruvate + Homocysteine  (cytosol)
   Genes: peg.237

5. S-(5-deoxy-D-ribos-5-yl)-L-homocysteine homocysteine-lyase (rxn05958), EC 4.4.1.21
   S-Ribosylhomocysteine ⇌ Homocysteine + 4-5-dihydroxy-2-3-pentanedione  (cytosol)
   Genes: peg.1771

6. S-Adenosyl-L-homocysteine homocysteinylribohydrolase (rxn00143), EC 3.2.2.9
   H2O + S-Adenosyl-homocysteine ⇌ Adenine + S-Ribosylhomocysteine  (cytosol)
   Genes: peg.592

7. ATP:L-methione S-adenosyltransferase (rxn00126), EC 2.5.1.6
   H2O + ATP + L-Methionine → Phosphate + PPi + S-Adenosyl-L-methionine  (cytosol)
   Genes: (peg.1484) or (peg.671)

Genes: peg.361, peg.1751, peg.237, peg.592, peg.1771, peg.1484, peg.671